Model Exported from COBRA Toolbox (emilpaulitz/PCM): Selenocompound metabolism
Organism: Arabidopsis thaliana
15 reactions and 14 genes.

reaction | equation | compartment | EC | gene rule | PMID
Diffusion of selenate (analogously to SO4) | Selenate [cytosol] ⇌ Selenate [chloroplast] | several | - | - | -
ATP:selenate adenylyltransferase | Adenosine 5-triphosphate + H+, proton + Selenate → Diphosphate, Pyrophosphate + Adenylyl selenate | chloroplast | 2.7.7.4 | APS3 [At4g14680] or APS4 [At5g43780] or APS1 [At3g22890] or APS2 [At1g19920] | -
hydrogen selenide:NADP+ oxidoreductase | 3 Nicotinamide adenine dinucleotide phosphate - reduced + 5 H+, proton + Selenite → 3 H2O, water + 3 Nicotinamide adenine dinucleotide phosphate + Hydrogen selenide | chloroplast | 1.8.1.9 | LOC115711336 or lcl_NC_044372.1_prot_XP_030495534.1_2682 | -
Hydrogen-sulfide:ferredoxin oxidoreductase | 3 H2O, water + 6 Oxidized ferredoxin + Hydrogen selenide ⇌ 8 H+, proton + 6 Reduced ferredoxin + Selenite | chloroplast | 1.8.7.1 | LOC115718790 | -
L-selenocysteine selenide-lyase (L-alanine-forming) | Nicotinamide adenine dinucleotide - reduced + H+, proton + L-Selenocysteine ⇌ Nicotinamide adenine dinucleotide + L-Alanine + Hydrogen selenide | chloroplast | 4.4.1.16 | lcl_NC_044375.1_prot_XP_030505767.1_1484 | -
O3-Acetyl-L-serine acetate-lyase (adding hydrogen sulfide) | O-Acetyl-L-serine + Hydrogen selenide → Acetate + H+, proton + L-Selenocysteine | chloroplast | 2.5.1.47 | LOC115708041 or LOC115721776 or lcl_NC_044371.1_prot_XP_030492067.1_5132 | -
S-adenosyl-L-methionine:thiol S-methyltransferase | S-Adenosylmethionine + L-Selenocysteine ⇌ Adenosylhomocysteine + H+, proton + Se-Methyl-L-selenocysteine | chloroplast | 2.1.1.9 | Q4VNK0 | -
S-adenosyl-L-methionine:methaneselenol Se-methyltransferase | S-Adenosylmethionine + Methaneselenol ⇌ Adenosylhomocysteine + H+, proton + Dimethyl selenide | chloroplast | 2.1.1.- | - | -
Se-methyl-L-selenocysteine methaneselenol-lyase (deaminating; pyruvate-forming) | H2O, water + Se-Methyl-L-selenocysteine → Ammonia + Pyruvate + Methaneselenol | chloroplast | 4.4.1.1, 4.4.1.13 | CBL [At3g57050] | -
plant cystathionine gamma-synthase | O-Phosphohomoserine + L-Selenocysteine → Orthophosphate + L-Selenocystathionine | chloroplast | 2.5.1.48 | MTO1 [At3g01120] | -
selenocystathionine L-homocysteine-lyase (deaminating) | H2O, water + L-Selenocystathionine → Ammonia + Pyruvate + Selenohomocysteine | chloroplast | 4.4.1.13 | CBL [At3g57050] | -
Transport of Selenohomocysteine | Selenohomocysteine [chloroplast] → Selenohomocysteine [cytosol] | several | - | - | -
Boundary reactions, cytosol, both ways: Selenate.
Boundary reactions, cytosol, leaves the system: Selenohomocysteine.
Boundary reactions, chloroplast, leaves the system: Dimethyl selenide.